One subsystem of iCEL1314 (Mouse-GEM), a genome-scale metabolic model of an organism that the file does not name: 28 reactions and 34 genes.

reaction | equation | compartment | EC | gene rule | PMID
RM04807 | H+ + NADPH + O2 + 3alpha,7alpha,12alpha-Trihydroxy-5beta-cholestane → H2O + NADP+ + 3alpha,7alpha,12alpha,26-Tetrahydroxy-5beta-cholestane | mitochondrion | 1.14.13.15 | daf-9 | -
RM08759 | NADP+ + 3alpha,7alpha,12alpha,26-Tetrahydroxy-5beta-cholestane ⇌ H+ + NADPH + 3alpha,7alpha,12alpha-Trihydroxy-5beta-cholestan-26-al | mitochondrion | 1.14.13.15 | daf-9 | -
RM08761 | NADPH + O2 + 3alpha,7alpha,12alpha-Trihydroxy-5beta-cholestan-26-al → H2O + NADP+ + 3alpha,7alpha,12alpha-Trihydroxy-5beta-cholestanoate | mitochondrion | 1.14.13.15 | daf-9 | -
RC01463 | H+ + O2 + NADPH + Cholesterol → H2O + NADP+ + 7 alpha-Hydroxycholesterol | cytosol | 1.14.13.17 | TBD | -
RC04262 | NAD+ + 7 alpha-Hydroxycholesterol ⇌ H+ + NADH + 7alpha-Hydroxycholest-4-en-3-one | cytosol | 1.1.1.181 | hsd-1 or hsd-2 or hsd-3 | -
RC04826 | H+ + O2 + NADPH + 7alpha-Hydroxycholest-4-en-3-one → H2O + NADP+ + 7alpha,12alpha-Dihydroxycholest-4-en-3-one | cytosol | 1.14.13.95 | TBD | -
RC04823 | H+ + NADPH + 7alpha,12alpha-Dihydroxycholest-4-en-3-one → NADP+ + 7alpha,12alpha-Dihydroxy-5beta-cholestan-3-one | cytosol | 1.3.1.3 | Y39G8B.1 or T08H10.1 or C07D8.6 or ZC443.1 or Y39G8B.2 or F53F1.3 or F53F1.2 | -
RC04824 | H+ + NADH + 7alpha,12alpha-Dihydroxy-5beta-cholestan-3-one ⇌ NAD+ + 3alpha,7alpha,12alpha-Trihydroxy-5beta-cholestane | cytosol | 1.1.1.50 | Y39G8B.1 or T08H10.1 or C07D8.6 or ZC443.1 or Y39G8B.2 or F53F1.3 or F53F1.2 | -
RC04807 | H+ + O2 + NADPH + 3alpha,7alpha,12alpha-Trihydroxy-5beta-cholestane → H2O + NADP+ + 3alpha,7alpha,12alpha,26-Tetrahydroxy-5beta-cholestane | cytosol | 1.14.13.15 | daf-9 | -
RC08759 | NADP+ + 3alpha,7alpha,12alpha,26-Tetrahydroxy-5beta-cholestane ⇌ H+ + NADPH + 3alpha,7alpha,12alpha-Trihydroxy-5beta-cholestan-26-al | cytosol | 1.14.13.15 | daf-9 | -
RC08761 | O2 + NADPH + 3alpha,7alpha,12alpha-Trihydroxy-5beta-cholestan-26-al → H2O + NADP+ + 3alpha,7alpha,12alpha-Trihydroxy-5beta-cholestanoate | cytosol | 1.14.13.15 | daf-9 | -
RC08733 | ATP + CoA + 3alpha,7alpha,12alpha-Trihydroxy-5beta-cholestanoate → AMP + Diphosphate + 3alpha,7alpha,12alpha-Trihydroxy-5beta-cholestanoyl-CoA | cytosol | 6.2.1.7 | acs-20 or acs-22 | -
RC08734 | 3alpha,7alpha,12alpha-Trihydroxy-5beta-cholestanoyl-CoA ⇌ 3alpha,7alpha,12alpha-Trihydroxy-5beta-cholestanoyl-CoA(S) | cytosol | 5.1.99.4 | C24A3.4 or ZK892.4 | -
RC08735 | O2 + 3alpha,7alpha,12alpha-Trihydroxy-5beta-cholestanoyl-CoA(S) → Hydrogen peroxide + 3alpha,7alpha,12alpha-Trihydroxy-5beta-cholest-24-enoyl-CoA | cytosol | 1.17.99.3 | acox-1.1 or acox-1.2 or acox-1.3 or acox-1.4 or acox-1.6 or acox-1.5 | -
RCC0050 | NAD+ + H2O + 3alpha,7alpha,12alpha-Trihydroxy-5beta-cholest-24-enoyl-CoA ⇌ H+ + NADH + 3alpha,7alpha,12alpha-Trihydroxy-5beta-24-oxocholestanoyl-CoA | cytosol | 4.2.1.107, 1.1.1.35 | dhs-25 or dhs-28 or maoc-1 | -
RC03719 | CoA + 3alpha,7alpha,12alpha-Trihydroxy-5beta-24-oxocholestanoyl-CoA → Choloyl-CoA + Propanoyl-CoA | cytosol | 2.3.1.176 | daf-22 or nlt-1 | -
RC07296 | H2O + Choloyl-CoA → H+ + CoA + Cholate | cytosol | 3.1.2.27 | F25E2.3 | -
RC03718 | Glycine + Choloyl-CoA → CoA + glycocholate | cytosol | 2.3.1.65 | C31H5.6 or W03D8.8 or T05E7.1 or K05B2.4 | -
RC03720 | Choloyl-CoA + Taurine → CoA + taurocholic acid | cytosol | 2.3.1.65 | C31H5.6 or W03D8.8 or T05E7.1 or K05B2.4 | -
RC07218 | H+ + O2 + NADPH + Cholesterol → H2O + NADP+ + 25-Hydroxycholesterol | cytosol | 1.14.99.38 | F35C8.5 | -
RC07209 | H+ + O2 + NADPH + 25-Hydroxycholesterol → H2O + NADP+ + 7-alpha,25-Dihydroxycholesterol | cytosol | 1.14.13.100 | TBD | -
RC08723 | NAD+ + 7-alpha,25-Dihydroxycholesterol ⇌ H+ + NADH + 7alpha,25-Dihydroxy-4-cholesten-3-one | cytosol | 1.1.1.181 | hsd-1 or hsd-2 or hsd-3 | -
DMN0078 | 7alpha,25-Dihydroxy-4-cholesten-3-one → | cytosol | - | NA | -
RM08505 | H+ + NADPH + O2 + Cholesterol → H2O + NADP+ + 27-Hydroxycholesterol | mitochondrion | 1.14.13.15 | daf-9 | -
RC08505 | H+ + O2 + NADPH + Cholesterol → H2O + NADP+ + 27-Hydroxycholesterol | cytosol | 1.14.13.15 | daf-9 | -
RC07372 | H+ + O2 + NADPH + 27-Hydroxycholesterol → H2O + NADP+ + 7-alpha,27-Dihydroxycholesterol | cytosol | 1.14.13.100, 1.14.13.17 | TBD | -
RC08724 | NAD+ + 7-alpha,27-Dihydroxycholesterol ⇌ H+ + NADH + 7alpha,26-Dihydroxy-4-cholesten-3-one | cytosol | 1.1.1.181 | hsd-1 or hsd-2 or hsd-3 | -
RC08725 | H+ + 2 O2 + 2 NADPH + 7alpha,26-Dihydroxy-4-cholesten-3-one → 3 H2O + 2 NADP+ + 7alpha-Hydroxy-3-oxo-4-cholestenoate | cytosol | 1.14.13.15 | daf-9 | -

Genes: C24A3.4, ZK892.4, acox-1.1, acox-1.2, acox-1.3, acox-1.4, acox-1.6, acox-1.5, dhs-25, dhs-28, maoc-1, daf-22, nlt-1, F25E2.3, C31H5.6, W03D8.8, T05E7.1, K05B2.4, Y39G8B.1, T08H10.1, C07D8.6, ZC443.1, Y39G8B.2, F53F1.3, F53F1.2, acs-20, acs-22, daf-9, TBD, hsd-1, hsd-2, hsd-3, F35C8.5, NA

Subsystem: Primary bile acid biosynthesis